1778.15 (emmamglass/ProbioticsAndWomensHealth): Synthesis and degradation of ketone bodies
Organism: Mycobacterium gordonae
5 reactions and 10 genes.
The model file names no subsystems; reactions are grouped by the subsystem or pathway that their identifiers have in BiGG, VMH, KEGG or MetaCyc, so a group may be only a fragment of its pathway.
The model names genes by KEGG entries, such as buz:AYM40_34330. These are probably homologs, not this organism's own genes.

- (R)-3-Hydroxybutanoate + NAD ⇌ NADH + H+ + Acetoacetate in the cytosol. 3-Hydroxybutanoate:Nad+ Oxidoreductase, Glyoxysome (EC 1.1.1.30), encoded by buz:AYM40_34330.
- Acetoacetate + Succinyl-CoA ⇌ Succinate + Acetoacetyl-CoA in the cytosol. Succinyl-Coa:Acetoacetate Coa-Transferase (EC 2.8.3.5), encoded by bfv:C628_06315 or mmae:MMARE11_37370 or mmae:MMARE11_37360.
- H2O + Acetyl-CoA + Acetoacetyl-CoA → HMG-CoA + CoA + H+ in the cytosol. Hydroxymethylglutaryl Coa Synthase, Mitochondrial (EC 2.3.3.10, 4.1.3.5), encoded by pasa:BAOM_2188 or cai:Caci_5351 or gru:GCWB2_02245 or dor:Desor_2961.
- HMG-CoA → Acetyl-CoA + Acetoacetate in the cytosol. Hydroxymethylglutaryl Coenzyme A Lyase (EC 4.1.3.4), encoded by mmal:CKJ54_18410.
- H+ + Acetoacetate → Acetone + CO2 in the cytosol. Acetoacetate Carboxy-Lyase (Acetone-Forming) (EC 4.1.1.4), encoded by acy:Anacy_5651.

Genes: pasa:BAOM_2188, cai:Caci_5351, gru:GCWB2_02245, dor:Desor_2961, bfv:C628_06315, mmae:MMARE11_37370, mmae:MMARE11_37360, acy:Anacy_5651, buz:AYM40_34330, mmal:CKJ54_18410